SRR9220358.asm1 (Gibbons-Lab/2021_microbiome_course_data): Respiratory chain
Organism: an organism or community that the file does not name
3 reactions and 11 genes.
The model file names no subsystems; reactions are grouped by the subsystem or pathway that their identifiers have in BiGG, VMH, KEGG or MetaCyc, so a group may be only a fragment of its pathway.

1. HYDA1
   Hydrogen [extracellular space] + 2 H+ [cytosol] + Menaquinone 6 [cytosol] → 2 H+ [extracellular space] + Menaquinol 6 [cytosol]
   Genes: k141_76_577 and k141_76_579 and k141_76_580
   MetaNetX MNXR100758

2. NADPHQR
   H+ + Menaquinone 6 + Nicotinamide adenine dinucleotide phosphate - reduced → Menaquinol 6 + Nicotinamide adenine dinucleotide phosphate  (cytosol)
   Genes: k141_94_32
   MetaNetX MNXR101890

3. NDH 1 (NDH_1)
   3 H+ [cytosol] + Menaquinone 6 [cytosol] + Nicotinamide adenine dinucleotide phosphate - reduced [cytosol] → 2 H+ [extracellular space] + Menaquinol 6 [cytosol] + Nicotinamide adenine dinucleotide phosphate [cytosol]
   Genes: k141_53_41 and k141_53_42 and k141_53_43 and k141_53_47 and k141_53_51 and k141_53_52 and k141_53_53
   MetaNetX MNXR101927